One subsystem of Path2Models BMID000000141643, a genome-scale metabolic model of Mycobacterium bovis (strain BCG / Tokyo 172 / ATCC 35737 / TMC 1019): 5 reactions and 8 genes.
The model assigns no subsystems; reactions are grouped by the KEGG pathway of their KEGG reaction, so a group may be only a fragment of its pathway. Arrows are two-way because the pipeline did not curate directions.

1. 2,5-dioxopentanoate:NADP+ 5-oxidoreductase, EC 1.2.1.-, 1.2.1.26, 1.2.1.3
   H2O + NADP(+) + 2,5-dioxopentanoate ⇌ 2 H(+) + 2-oxoglutarate + NADPH  (intracellular)
   Genes: JTY_0153 or JTY_0228 or JTY_0468 or JTY_0790 or JTY_3318

2. L-gulono-1,4-lactone:oxygen 2-oxidoreductase, EC 1.1.3.24, 1.1.3.8
   dioxygen + L-gulono-1,4-lactone ⇌ hydrogen peroxide + L-xylo-hex-3-ulono-1,4-lactone  (intracellular)
   Genes: JTY_1788

3. R00647, EC 1.1.3.8
   H(+) + ascorbate ⇌ L-xylo-hex-3-ulono-1,4-lactone  (intracellular)
   Genes: JTY_1788

4. UDP-glucose:NAD+ 6-oxidoreductase, EC 1.1.1.22
   H2O + UDP-D-glucose(2-) + 2 NAD(+) ⇌ 3 H(+) + 2 NADH(2-) + UDP-alpha-D-glucuronate(3-)  (intracellular)
   Genes: JTY_0332 or MetaCyc_GHDN_336_MONOMER

5. D-Glucuronolactone:NAD+ oxidoreductase, EC 1.2.1.3
   3 H(+) + NADH(2-) + D-glucarate ⇌ D-glucurono-6,3-lactone + 2 H2O + NAD(+)  (intracellular)
   Genes: JTY_0153 or JTY_0228 or JTY_0468 or JTY_0790 or JTY_3318

Genes: JTY_0332, MetaCyc_GHDN_336_MONOMER, JTY_0153, JTY_0228, JTY_0468, JTY_0790, JTY_3318, JTY_1788

Subsystem: Ascorbate and aldarate metabolism